Gallimonas_sp944367465_corn_gapFilled_adapted (ParkinsonLab/Chicken_microbiome): UDP-alpha-D-glucose biosynthesis I
Organism: an organism or community that the file does not name
5 reactions and 1 gene.

- Glucose-1-phosphate <=> D-glucose-6-phosphate in the cytosol. alpha-D-Glucose 1-phosphate 1,6-phosphomutase (EC 5.4.2.2, 2.7.5.1), encoded by k141_796_343_1857.
- Ribose 1-phosphate <=> ribose-5-phosphate in the cytosol. D-Ribose 1,5-phosphomutase (EC 5.4.2.2, 2.7.5.1), encoded by k141_796_343_1857.
- alpha-D-Hexose 1-phosphate <=> alpha-D-Hexose 6-phosphate in the cytosol. alpha-D-Hexose 1-phosphate 1,6-phosphomutase (EC 5.4.2.2, 2.7.5.1), encoded by k141_796_343_1857.
- Glucose-1-phosphate <=> beta-D-Glucose 6-phosphate in the cytosol. alpha-D-glucose 1,6-phosphomutase (EC 5.4.2.2, 2.7.5.1), encoded by k141_796_343_1857.
- Ribose 1-phosphate <=> alpha-D-Ribose 5-phosphate in the cytosol. D-Ribose 1,5-phosphomutase (EC 5.4.2.2, 2.7.5.1), encoded by k141_796_343_1857.